AGORA2 Cutibacterium acnes HL005PA1: Starch and sucrose metabolism
Organism: Cutibacterium acnes HL005PA1
15 reactions and 24 genes.

1. 1,4-beta-D-Glucan glucohydrolase, EC 3.2.1.21
   cellobiose + H2O => 2 D-glucose  (cytosol)
   Genes: WP_002520480.1 or HMPREF9594_RS02250

2. Maltose phosphorylase, EC 2.4.1.8
   Maltose + phosphate <=> beta D-Glucose 1-phosphate + D-glucose  (cytosol)
   Genes: HMPREF9594_RS02625 and HMPREF9594_RS02625

3. alpha,alpha-Trehalose:orthophosphate beta-D-glucosyltransferase, EC 2.4.1.64
   phosphate + Trehalose <=> beta D-Glucose 1-phosphate + D-glucose  (cytosol)
   Genes: HMPREF9594_RS02625 and HMPREF9594_RS02625

4. Sucrose:sucrose 1F-beta-D-fructosyltransferase
   2 Sucrose <=> 1F-beta-D-Fructosylsucrose + D-glucose  (cytosol)
   Genes: HMPREF9594_RS04015 or WP_002516151.1

5. glycogen phosphorylase
   Glycogen + phosphate => D-Glucose 1-phosphate  (cytosol)
   Genes: HMPREF9594_RS08595 or WP_002548083.1

6. 3 phospho D glyceroyl phosphate alpha D glucose 1 phosphate 6 phosphotransferase
   3-Phospho-D-glyceroyl phosphate + D-Glucose 1-phosphate <=> 3-Phospho-D-glycerate + Alpha-D-Glucose 1,6-bisphosphate  (cytosol)
   Genes: HMPREF9594_RS08660 or WP_015588616.1 or WP_002519750.1

7. alpha,alpha-trehalose-phosphate synthase (UDP-forming), EC 2.4.1.15
   D-Glucose 6-phosphate + UDPglucose => H+ + alpha,alpha-Trehalose 6-phosphate + UDP  (cytosol)
   Genes: HMPREF9594_RS01905

8. trehalose-phosphatase, EC 3.1.3.12
   H2O + alpha,alpha-Trehalose 6-phosphate => phosphate + Trehalose  (cytosol)
   Genes: HMPREF9594_RS01910

9. maltose trehalose isomerase, EC 5.4.99.16
   Trehalose <=> Maltose  (cytosol)
   Genes: (HMPREF9594_RS02650 or WP_002520507.1) or (HMPREF9594_RS00215 or WP_002520323.1)

10. Amylomaltase (maltotriose), EC 2.4.1.25
   Maltose + maltotriose => D-glucose + Maltotetraose  (cytosol)
   Genes: HMPREF9594_RS04025

11. Amylomaltase (maltotetraose), EC 2.4.1.25
   Maltose + Maltotetraose => D-glucose + maltopentaose  (cytosol)
   Genes: HMPREF9594_RS04025

12. Amylomaltase (maltopentaose), EC 2.4.1.25
   Maltose + maltopentaose => D-glucose + Maltohexaose  (cytosol)
   Genes: HMPREF9594_RS04025

13. Amylomaltase (maltohexaose), EC 2.4.1.25
   Maltose + Maltohexaose => D-glucose + maltoheptaose  (cytosol)
   Genes: HMPREF9594_RS04025

14. Alpha-Glucosidase, EC 3.2.1.20
   H2O + Maltose => 2 D-glucose  (cytosol)
   Genes: (HMPREF9594_RS04455 or HMPREF9594_RS08125 or HMPREF9594_RS04450) or (WP_002520218.1 or HMPREF9594_RS05165)

15. Alpha, Alpha-Trehalase, EC 3.2.1.28
   H2O + Trehalose => 2 D-glucose  (cytosol)
   Genes: WP_002518535.1 or HMPREF9594_RS08130